Carbohydrate Metabolism in an organism or community that the file does not name
Subsystem of SRR9220105.asm1 (Gibbons-Lab/2021_microbiome_course_data), a genome-scale metabolic model of an organism or community that the file does not name. It holds 10 reactions and 8 genes.
The model file names no subsystems; reactions are grouped by the subsystem or pathway that their identifiers have in BiGG, VMH, KEGG or MetaCyc, so a group may be only a fragment of its pathway.

reaction | equation | compartment | EC | gene rule | PMID
6-phospho-beta-galactosidase | H2O + Lactose-6-phosphate ⇌ D-Galactose 6-phosphate + Beta-D-Glucose | cytosol | - | k141_398_111 | -
ATP D-glucose 6-phosphotransferase | ATP + Beta-D-Glucose → ADP + Beta D glucose 6 phosphate + H+ | cytosol | - | k141_420_327 | -
Arbutin 6-phosphate glucohydrolase | Arbutin 6-phosphate + H2O → Beta D glucose 6 phosphate + Hydroquinone | cytosol | - | k141_420_3 | -
Acetate CoA ligase AMP-forming | Acetate + ATP → Acetyl adenylate + Diphosphate | cytosol | - | k141_278_101 | -
Acetyl adenylate CoA ligase AMP-forming | Acetyl adenylate + Coenzyme A ⇌ Acetyl-CoA + AMP | cytosol | - | k141_278_101 | -
Hexokinase (D-glucose:ATP) | ATP + D-Glucose → ADP + D-Glucose 6-phosphate + H+ | cytosol | - | k141_420_327 | -
Hexokinase (D-fructose:ATP) | ATP + D-Fructose → ADP + D-Fructose 6-phosphate + H+ | cytosol | - | k141_401_209 | -
NAD synthase (nh3) | ATP + Deamino-NAD+ + Ammonium → AMP + Nicotinamide adenine dinucleotide + Diphosphate + H+ | cytosol | - | k141_278_36 | -
Ribokinase reversible | ATP + D-Ribose → ADP + Alpha-D-Ribose 5-phosphate + H+ | cytosol | - | k141_160_200 | -
Tagatose-6-phosphate kinase | ATP + D-Tagatose 6-phosphate → ADP + D-Tagatose 1,6-biphosphate + H+ | cytosol | - | k141_401_207 | -